Biosynthesis of cofactors - Chlamydia trachomatis K/SotonK1
KEGG pathway ctrk01240
Organism: Chlamydia trachomatis K/SotonK1 (Prokaryotes > Bacteria > Chlamydiota > Chlamydia)
Genes are placed on KEGG's reference pathway by orthology. The organism may not use every step.
Class: Pathway map

Heme biosynthesis, plants and bacteria, glutamate => heme (module M00121, complete in this genome):
1) L-Glutamate => L-Glutamyl-tRNA(Glu). tRNA(Glu) + L-Glutamate + ATP <=> L-Glutamyl-tRNA(Glu) + Diphosphate + AMP (R05578, EC 6.1.1.17). Catalysed by glutamyl-tRNA synthetase: SOTONK1_00469.
2) L-Glutamyl-tRNA(Glu) => (S)-4-Amino-5-oxopentanoate. L-Glutamyl-tRNA(Glu) + NADPH + H+ <=> (S)-4-Amino-5-oxopentanoate + tRNA(Glu) + NADP+ (R04109, EC 1.2.1.70). Catalysed by glutamyl-tRNA reductase: SOTONK1_00702.
3) (S)-4-Amino-5-oxopentanoate => 5-Aminolevulinate. 5-Aminolevulinate <=> (S)-4-Amino-5-oxopentanoate (R02272, EC 5.4.3.8). Catalysed by glutamate-1-semialdehyde 2,1-aminomutase: SOTONK1_00217.
4) 5-Aminolevulinate => Porphobilinogen. 2 5-Aminolevulinate <=> Porphobilinogen + 2 H2O (R00036, EC 4.2.1.24). Catalysed by porphobilinogen synthase: SOTONK1_00670.
5) Porphobilinogen => Hydroxymethylbilane. 4 Porphobilinogen + H2O <=> Hydroxymethylbilane + 4 Ammonia (R00084, EC 2.5.1.61). Catalysed by hydroxymethylbilane synthase: SOTONK1_00308.
6) Hydroxymethylbilane => Uroporphyrinogen III. Hydroxymethylbilane <=> Uroporphyrinogen III + H2O (R03165, EC 4.2.1.75). Catalysed by uroporphyrinogen-III synthase: SOTONK1_00456.
7) Uroporphyrinogen III => Coproporphyrinogen III. Uroporphyrinogen III <=> Coproporphyrinogen III + 4 CO2 (R03197, EC 4.1.1.37). Catalysed by uroporphyrinogen decarboxylase: SOTONK1_00796.
8) Coproporphyrinogen III => Protoporphyrinogen IX. Coproporphyrinogen III + 2 S-Adenosyl-L-methionine <=> Protoporphyrinogen IX + 2 CO2 + 2 L-Methionine + 2 5'-Deoxyadenosine (R06895, EC 1.3.98.3). Catalysed by oxygen-independent coproporphyrinogen III oxidase: SOTONK1_00795.
9) Protoporphyrinogen IX => Protoporphyrin. Protoporphyrinogen IX + 3 Oxygen <=> Protoporphyrin + 3 Hydrogen peroxide (R03222, EC 1.3.3.4). Catalysed by protoporphyrinogen/coproporphyrinogen III oxidase: SOTONK1_00794.
10) Protoporphyrin => Heme. Protoporphyrin + Fe2+ <=> Heme + 2 H+ (R00310, EC 4.98.1.1). Catalysed by protoporphyrin/coproporphyrin ferrochelatase: SOTONK1_00514.

Tetrahydrofolate biosynthesis, mediated by ribA and trpF, GTP => THF (module M00840, complete in this genome):
1) GTP => 2,5-Diamino-6-(5-phospho-D-ribosylamino)pyrimidin-4(3H)-one. GTP + 4 H2O <=> Formate + 2,5-Diamino-6-(5-phospho-D-ribosylamino)pyrimidin-4(3H)-one + 2 Orthophosphate (R00425, EC 3.5.4.25). Catalysed by 3,4-dihydroxy 2-butanone 4-phosphate synthase / GTP cyclohydrolase II: SOTONK1_00776.
2) 2,5-Diamino-6-(5-phospho-D-ribosylamino)pyrimidin-4(3H)-one => Dihydroneopterin phosphate. 2,5-Diamino-6-(5-phospho-D-ribosylamino)pyrimidin-4(3H)-one <=> Dihydroneopterin phosphate + H2O (R11072, EC 4.2.1.160). Catalysed by 2,5-diamino-6-(5-phospho-D-ribosylamino)pyrimidin-4(3H)-one isomerase/dehydratase: SOTONK1_00341.
3) Dihydroneopterin phosphate => 7,8-Dihydroneopterin. Reaction R04621. No gene is listed for this step.
4) 7,8-Dihydroneopterin => 6-(Hydroxymethyl)-7,8-dihydropterin. 7,8-Dihydroneopterin <=> Glycolaldehyde + 6-(Hydroxymethyl)-7,8-dihydropterin (R03504, EC 4.1.2.25). Catalysed by 7,8-dihydroneopterin aldolase/epimerase/oxygenase: SOTONK1_00650.
5) 6-(Hydroxymethyl)-7,8-dihydropterin => 6-Hydroxymethyl-7,8-dihydropterin diphosphate. ATP + 6-(Hydroxymethyl)-7,8-dihydropterin <=> AMP + 6-Hydroxymethyl-7,8-dihydropterin diphosphate (R03503, EC 2.7.6.3). Catalysed by 2-amino-4-hydroxy-6-hydroxymethyldihydropteridine diphosphokinase / dihydropteroate synthase: SOTONK1_00649.
6) From the product of step 4: 6-(Hydroxymethyl)-7,8-dihydropterin => Dihydropteroate. 6-(Hydroxymethyl)-7,8-dihydropterin + 4-Aminobenzoate <=> Dihydropteroate + H2O (R03066, EC 2.5.1.15). Catalysed by 2-amino-4-hydroxy-6-hydroxymethyldihydropteridine diphosphokinase / dihydropteroate synthase: SOTONK1_00649.
7) From the product of step 5: 6-Hydroxymethyl-7,8-dihydropterin diphosphate => Dihydropteroate. 6-Hydroxymethyl-7,8-dihydropterin diphosphate + 4-Aminobenzoate <=> Diphosphate + Dihydropteroate (R03067, EC 2.5.1.15). Catalysed by 2-amino-4-hydroxy-6-hydroxymethyldihydropteridine diphosphokinase / dihydropteroate synthase: SOTONK1_00649.
8) Dihydropteroate => Dihydrofolate. ATP + Dihydropteroate + L-Glutamate <=> ADP + Orthophosphate + Dihydrofolate (R02237, EC 6.3.2.12, 6.3.2.17). Catalysed by dihydrofolate synthase / folylpolyglutamate synthase: SOTONK1_00647.
9) Dihydrofolate <=> Tetrahydrofolate. Tetrahydrofolate + NAD+ <=> Dihydrofolate + NADH + H+ (R00936, EC 1.5.1.3). Catalysed by dihydrofolate reductase: SOTONK1_00648. Alternatively: Tetrahydrofolate + NADP+ <=> Dihydrofolate + NADPH + H+ (R00939, EC 1.5.1.3). Catalysed by dihydrofolate reductase: SOTONK1_00648.

Pyrimidine ribonucleotide biosynthesis, UMP => UDP/UTP,CDP/CTP (module M00052, complete in this genome):
1) UMP <=> UDP. ATP + UMP <=> ADP + UDP (R00158, EC 2.7.4.22). Catalysed by uridylate kinase: SOTONK1_00721.
2) UDP <=> UTP. ATP + UDP <=> ADP + UTP (R00156, EC 2.7.4.6). Catalysed by nucleoside-diphosphate kinase: SOTONK1_00530.
3) UTP => CTP. ATP + UTP + Ammonia <=> ADP + Orthophosphate + CTP (R00571, EC 6.3.4.2). Catalysed by CTP synthase: SOTONK1_00188. Alternatively: ATP + UTP + L-Glutamine + H2O <=> ADP + Orthophosphate + CTP + L-Glutamate (R00573, EC 6.3.4.2). Catalysed by CTP synthase: SOTONK1_00188.
4) CTP <=> CDP. ATP + CDP <=> ADP + CTP (R00570, EC 2.7.4.6). Catalysed by nucleoside-diphosphate kinase: SOTONK1_00530.

Riboflavin biosynthesis, plants and bacteria, GTP => riboflavin/FMN/FAD (module M00125, partly present):
1) GTP => 2,5-Diamino-6-(5-phospho-D-ribosylamino)pyrimidin-4(3H)-one. Reaction R00425 (SOTONK1_00776), as in step 1 of module M00840.
2) 2,5-Diamino-6-(5-phospho-D-ribosylamino)pyrimidin-4(3H)-one => 5-Amino-6-(5'-phosphoribosylamino)uracil. 2,5-Diamino-6-(5-phospho-D-ribosylamino)pyrimidin-4(3H)-one + H2O <=> 5-Amino-6-(5'-phosphoribosylamino)uracil + Ammonia (R03459, EC 3.5.4.26). Catalysed by diaminohydroxyphosphoribosylaminopyrimidine deaminase / 5-amino-6-(5-phosphoribosylamino)uracil reductase: SOTONK1_00775.
3) 5-Amino-6-(5'-phosphoribosylamino)uracil => 5-Amino-6-(5'-phospho-D-ribitylamino)uracil. 5-Amino-6-(5'-phospho-D-ribitylamino)uracil + NADP+ <=> 5-Amino-6-(5'-phosphoribosylamino)uracil + NADPH + H+ (R03458, EC 1.1.1.193). Catalysed by diaminohydroxyphosphoribosylaminopyrimidine deaminase / 5-amino-6-(5-phosphoribosylamino)uracil reductase: SOTONK1_00775.
4) 5-Amino-6-(5'-phospho-D-ribitylamino)uracil => 5-Amino-6-(1-D-ribitylamino)uracil. Reaction R07280. No gene is listed for this step.
5) New starting compound: D-Ribulose 5-phosphate => L-3,4-Dihydroxybutan-2-one 4-phosphate. D-Ribulose 5-phosphate <=> L-3,4-Dihydroxybutan-2-one 4-phosphate + Formate (R07281, EC 4.1.99.12). Catalysed by 3,4-dihydroxy 2-butanone 4-phosphate synthase / GTP cyclohydrolase II: SOTONK1_00776.
6) 5-Amino-6-(1-D-ribitylamino)uracil + L-3,4-Dihydroxybutan-2-one 4-phosphate => 6,7-Dimethyl-8-(D-ribityl)lumazine. 5-Amino-6-(1-D-ribitylamino)uracil + L-3,4-Dihydroxybutan-2-one 4-phosphate <=> 6,7-Dimethyl-8-(D-ribityl)lumazine + 2 H2O + Orthophosphate (R04457, EC 2.5.1.78). Catalysed by 6,7-dimethyl-8-ribityllumazine synthase: SOTONK1_00777.
7) 6,7-Dimethyl-8-(D-ribityl)lumazine => Riboflavin. 2 6,7-Dimethyl-8-(D-ribityl)lumazine <=> Riboflavin + 5-Amino-6-(1-D-ribitylamino)uracil (R00066, EC 2.5.1.9). Catalysed by riboflavin synthase: SOTONK1_00424.
8) Riboflavin => FMN. ATP + Riboflavin <=> ADP + FMN (R00549, EC 2.7.1.26). Catalysed by riboflavin kinase / FMN adenylyltransferase: SOTONK1_00095.
9) FMN => FAD. ATP + FMN <=> Diphosphate + FAD (R00161, EC 2.7.7.2). Catalysed by riboflavin kinase / FMN adenylyltransferase: SOTONK1_00095.

Pimeloyl-ACP biosynthesis, BioC-BioH pathway, malonyl-ACP => pimeloyl-ACP (module M00572, partly present):
1) Malonyl-[acyl-carrier protein] => Malonyl-[acp] methyl ester. Reaction R09543. No gene is listed for this step.
2) Malonyl-[acp] methyl ester => 3-Ketoglutaryl-[acp] methyl ester. Malonyl-[acp] methyl ester + Malonyl-[acyl-carrier protein] <=> 3-Ketoglutaryl-[acp] methyl ester + CO2 + Acyl-carrier protein (R10115, EC 2.3.1.179). Catalysed by 3-oxoacyl-[acyl-carrier-protein] synthase II: SOTONK1_00823.
3) 3-Ketoglutaryl-[acp] methyl ester => 3-Hydroxyglutaryl-[acp] methyl ester. 3-Ketoglutaryl-[acp] methyl ester + NADPH + H+ <=> 3-Hydroxyglutaryl-[acp] methyl ester + NADP+ (R10116, EC 1.1.1.100). Catalysed by 3-oxoacyl-[acyl-carrier protein] reductase: SOTONK1_00246.
4) 3-Hydroxyglutaryl-[acp] methyl ester => Enoylglutaryl-[acp] methyl ester. 3-Hydroxyglutaryl-[acp] methyl ester <=> Enoylglutaryl-[acp] methyl ester + H2O (R10117, EC 4.2.1.59). Catalysed by 3-hydroxyacyl-[acyl-carrier-protein] dehydratase: SOTONK1_00563.
5) Enoylglutaryl-[acp] methyl ester => Glutaryl-[acp] methyl ester. Enoylglutaryl-[acp] methyl ester + NADPH + H+ <=> Glutaryl-[acp] methyl ester + NADP+ (R10118, EC 1.3.1.10). Catalysed by enoyl-[acyl-carrier protein] reductase I: SOTONK1_00106.
6) Glutaryl-[acp] methyl ester => 3-Ketopimeloyl-[acp] methyl ester. Glutaryl-[acp] methyl ester + Malonyl-[acyl-carrier protein] <=> 3-Ketopimeloyl-[acp] methyl ester + CO2 + Acyl-carrier protein (R10119, EC 2.3.1.179). Catalysed by 3-oxoacyl-[acyl-carrier-protein] synthase II: SOTONK1_00823.
7) 3-Ketopimeloyl-[acp] methyl ester => 3-Hydroxypimeloyl-[acp] methyl ester. 3-Ketopimeloyl-[acp] methyl ester + NADPH + H+ <=> 3-Hydroxypimeloyl-[acp] methyl ester + NADP+ (R10120, EC 1.1.1.100). Catalysed by 3-oxoacyl-[acyl-carrier protein] reductase: SOTONK1_00246.
8) 3-Hydroxypimeloyl-[acp] methyl ester => Enoylpimeloyl-[acp] methyl ester. 3-Hydroxypimeloyl-[acp] methyl ester <=> Enoylpimeloyl-[acp] methyl ester + H2O (R10121, EC 4.2.1.59). Catalysed by 3-hydroxyacyl-[acyl-carrier-protein] dehydratase: SOTONK1_00563.
9) Enoylpimeloyl-[acp] methyl ester => Pimeloyl-[acyl-carrier protein] methyl ester. Enoylpimeloyl-[acp] methyl ester + NADPH + H+ <=> Pimeloyl-[acyl-carrier protein] methyl ester + NADP+ (R10122, EC 1.3.1.10). Catalysed by enoyl-[acyl-carrier protein] reductase I: SOTONK1_00106.
10) Pimeloyl-[acyl-carrier protein] methyl ester => Pimeloyl-[acyl-carrier protein]. Reaction R09725. No gene is listed for this step.

Heme biosynthesis, bacteria, glutamyl-tRNA => coproporphyrin III => heme (module M00926, partly present):
1) L-Glutamyl-tRNA(Glu) => (S)-4-Amino-5-oxopentanoate. Reaction R04109 (SOTONK1_00702), as in step 2 of module M00121.
2) (S)-4-Amino-5-oxopentanoate => 5-Aminolevulinate. Reaction R02272 (SOTONK1_00217), as in step 3 of module M00121.
3) 5-Aminolevulinate => Porphobilinogen. Reaction R00036 (SOTONK1_00670), as in step 4 of module M00121.
4) Porphobilinogen => Hydroxymethylbilane. Reaction R00084 (SOTONK1_00308), as in step 5 of module M00121.
5) Hydroxymethylbilane => Uroporphyrinogen III. Reaction R03165 (SOTONK1_00456), as in step 6 of module M00121.
6) Uroporphyrinogen III => Coproporphyrinogen III. Reaction R03197 (SOTONK1_00796), as in step 7 of module M00121.
7) Coproporphyrinogen III => Coproporphyrin III. Coproporphyrinogen III + 3 Oxygen <=> Coproporphyrin III + 3 Hydrogen peroxide (R04178, EC 1.3.3.15). Catalysed by protoporphyrinogen/coproporphyrinogen III oxidase: SOTONK1_00794.
8) Coproporphyrin III => Fe-coproporphyrin III. Fe-coproporphyrin III + 2 H+ <=> Coproporphyrin III + Fe2+ (R11329, EC 4.99.1.9). Catalysed by protoporphyrin/coproporphyrin ferrochelatase: SOTONK1_00514.
9) Fe-coproporphyrin III => Heme. Reaction R11522. No gene is listed for this step.

C1-unit interconversion, prokaryotes (module M00140, partly present):
1) Tetrahydrofolate => 5,10-Methylenetetrahydrofolate. 5,10-Methylenetetrahydrofolate + Glycine + H2O <=> Tetrahydrofolate + L-Serine (R00945, EC 2.1.2.1). Catalysed by glycine hydroxymethyltransferase: SOTONK1_00455.
2) 5,10-Methylenetetrahydrofolate <=> 5,10-Methenyltetrahydrofolate. 5,10-Methylenetetrahydrofolate + NADP+ <=> 5,10-Methenyltetrahydrofolate + NADPH (R01220, EC 1.5.1.5). Catalysed by methylenetetrahydrofolate dehydrogenase (NADP+) / methenyltetrahydrofolate cyclohydrolase: SOTONK1_00081.
3) 5,10-Methenyltetrahydrofolate <=> 10-Formyltetrahydrofolate. 5,10-Methenyltetrahydrofolate + H2O <=> 10-Formyltetrahydrofolate + H+ (R01655, EC 3.5.4.9). Catalysed by methylenetetrahydrofolate dehydrogenase (NADP+) / methenyltetrahydrofolate cyclohydrolase: SOTONK1_00081.
4) 10-Formyltetrahydrofolate => Tetrahydrofolate. Reaction R00943. No gene is listed for this step.

Adenine ribonucleotide biosynthesis, IMP => ADP,ATP (module M00049, partly present):
1) IMP => N6-(1,2-Dicarboxyethyl)-AMP. Reaction R01135. No gene is listed for this step.
2) N6-(1,2-Dicarboxyethyl)-AMP => AMP. Reaction R01083. No gene is listed for this step.
3) AMP => ADP. ATP + AMP <=> 2 ADP (R00127, EC 2.7.4.3). Catalysed by adenylate kinase: SOTONK1_00130.
4) ADP => ATP. ATP + NDP <=> ADP + Nucleoside triphosphate (R00331, EC 2.7.4.6). Catalysed by nucleoside-diphosphate kinase: SOTONK1_00530.

Lipoic acid biosynthesis, plants and bacteria, octanoyl-ACP => dihydrolipoyl-E2/H (module M00881, partly present):
1) Octanoyl-[acp] => [Lipoyl-carrier protein E2]-N6-octanoyl-L-lysine. Reaction R12427. No gene is listed for this step.
2) [Lipoyl-carrier protein E2]-N6-octanoyl-L-lysine => Enzyme N6-(dihydrolipoyl)lysine. [Lipoyl-carrier protein E2]-N6-octanoyl-L-lysine + [Fe-S] cluster scaffold protein carrying a [4Fe-4S]2+ cluster + 2 S-Adenosyl-L-methionine + 2 Reduced [2Fe-2S] ferredoxin + 8 H+ <=> Enzyme N6-(dihydrolipoyl)lysine + [Fe-S] cluster scaffold protein + 2 Hydrogen sulfide + 4 Fe2+ + 2 L-Methionine + 2 5'-Deoxyadenosine + 2 Oxidized [2Fe-2S] ferredoxin (R12423, EC 2.8.1.8). Catalysed by lipoyl synthase: SOTONK1_00591.
3) From the substrate of step 1: Octanoyl-[acp] => [Glycine cleavage system H]-N6-octanoyl-L-lysine. Reaction R12428. No gene is listed for this step.
4) [Glycine cleavage system H]-N6-octanoyl-L-lysine => Dihydrolipoylprotein. [Glycine cleavage system H]-N6-octanoyl-L-lysine + [Fe-S] cluster scaffold protein carrying a [4Fe-4S]2+ cluster + 2 S-Adenosyl-L-methionine + 2 Reduced [2Fe-2S] ferredoxin + 8 H+ <=> Dihydrolipoylprotein + [Fe-S] cluster scaffold protein + 2 Hydrogen sulfide + 4 Fe2+ + 2 L-Methionine + 2 5'-Deoxyadenosine + 2 Oxidized [2Fe-2S] ferredoxin (R12424, EC 2.8.1.8). Catalysed by lipoyl synthase: SOTONK1_00591.

Further reactions:
- Demethylmenaquinol => Menaquinol. Demethylmenaquinol + S-Adenosyl-L-methionine <=> Menaquinol + S-Adenosyl-L-homocysteine (R09736, EC 2.1.1.163). Catalysed by demethylmenaquinone methyltransferase / 2-methoxy-6-polyprenyl-1,4-benzoquinol methylase: SOTONK1_00451.
- 4-Hydroxybenzoate + all-trans-Polyprenyl diphosphate => 4-Hydroxy-3-polyprenylbenzoate. all-trans-Polyprenyl diphosphate + 4-Hydroxybenzoate <=> 4-Hydroxy-3-polyprenylbenzoate + Diphosphate (R05000, EC 2.5.1.39). Catalysed by 4-hydroxybenzoate polyprenyltransferase: SOTONK1_00226.
- 4-Hydroxy-3-polyprenylbenzoate => 2-Polyprenylphenol. 2-Polyprenylphenol + CO2 <=> 4-Hydroxy-3-polyprenylbenzoate (R04985, EC 4.1.1.98). Catalysed by flavin prenyltransferase: SOTONK1_00227.
- 2-Methoxy-6-all-trans-polyprenyl-1,4-benzoquinol => 5-Methoxy-2-methyl-3-(all-trans-polyprenyl)benzene-1,4-diol. S-Adenosyl-L-methionine + 2-Methoxy-6-all-trans-polyprenyl-1,4-benzoquinol <=> S-Adenosyl-L-homocysteine + 5-Methoxy-2-methyl-3-(all-trans-polyprenyl)benzene-1,4-diol (R09737, EC 2.1.1.201). Catalysed by demethylmenaquinone methyltransferase / 2-methoxy-6-polyprenyl-1,4-benzoquinol methylase: SOTONK1_00451.
- Pimeloyl-[acyl-carrier protein] => 8-Amino-7-oxononanoate. Pimeloyl-[acyl-carrier protein] + L-Alanine <=> 8-Amino-7-oxononanoate + Acyl-carrier protein + CO2 (R10124, EC 2.3.1.47). Catalysed by 8-amino-7-oxononanoate synthase: SOTONK1_00830.
- Pimeloyl-CoA => 8-Amino-7-oxononanoate. Pimeloyl-CoA + L-Alanine <=> 8-Amino-7-oxononanoate + CoA + CO2 (R03210, EC 2.3.1.47). Catalysed by 8-amino-7-oxononanoate synthase: SOTONK1_00830.
- 3-[(1-Carboxyvinyl)oxy]benzoate => 6-Amino-6-deoxyfutalosine. S-Adenosyl-L-methionine + 3-[(1-Carboxyvinyl)oxy]benzoate + H2O <=> 6-Amino-6-deoxyfutalosine + L-Methionine + HCO3- (R10667, EC 2.5.1.120). Catalysed by aminodeoxyfutalosine synthase: SOTONK1_00449.
- Dehypoxanthine futalosine => Cyclic dehypoxanthine futalosine. Dehypoxanthine futalosine + S-Adenosyl-L-methionine <=> Cyclic dehypoxanthine futalosine + 5'-Deoxyadenosine + L-Methionine (R08588, EC 1.21.98.1). Catalysed by cyclic dehypoxanthinyl futalosine synthase: SOTONK1_00820.
- Dephospho-CoA => CoA. ATP + Dephospho-CoA <=> ADP + CoA (R00130, EC 2.7.1.24). Catalysed by dephospho-CoA kinase: SOTONK1_00521.
- Dihydrofolate <=> Folate. Dihydrofolate + NAD+ <=> Folate + NADH + H+ (R02235, EC 1.5.1.3). Catalysed by dihydrofolate reductase: SOTONK1_00648.
- Folate => Tetrahydrofolate. Tetrahydrofolate + 2 NAD+ <=> Folate + 2 NADH + 2 H+ (R00937, EC 1.5.1.3). Catalysed by dihydrofolate reductase: SOTONK1_00648.
- Tetrahydrofolate <=> THF-L-glutamate. ATP + Tetrahydrofolate + L-Glutamate <=> ADP + Orthophosphate + THF-L-glutamate (R00942, EC 6.3.2.17). Catalysed by dihydrofolate synthase / folylpolyglutamate synthase: SOTONK1_00647.
- Folate => Tetrahydrofolate. Tetrahydrofolate + 2 NADP+ <=> Folate + 2 NADPH + 2 H+ (R00940, EC 1.5.1.3). Catalysed by dihydrofolate reductase: SOTONK1_00648.
- Dihydrofolate <=> Folate. Dihydrofolate + NADP+ <=> Folate + NADPH + H+ (R02236, EC 1.5.1.3). Catalysed by dihydrofolate reductase: SOTONK1_00648.
- Enzyme N6-(dihydrolipoyl)lysine <=> Enzyme N6-(lipoyl)lysine. Enzyme N6-(dihydrolipoyl)lysine + NAD+ <=> Enzyme N6-(lipoyl)lysine + NADH + H+ (R07618, EC 1.8.1.4). Catalysed by dihydrolipoyl dehydrogenase: SOTONK1_00590.
- L-Cysteine => [Enzyme]-S-sulfanylcysteine. [Enzyme]-cysteine + L-Cysteine <=> [Enzyme]-S-sulfanylcysteine + L-Alanine (R07460, EC 2.8.1.7). Catalysed by cysteine desulfurase: SOTONK1_00267, SOTONK1_00766.
- Octanoic acid => [Lipoyl-carrier protein E2]-N6-octanoyl-L-lysine. ATP + Octanoic acid + Lipoyl-carrier protein E2 <=> [Lipoyl-carrier protein E2]-N6-octanoyl-L-lysine + AMP + Diphosphate (R12429, EC 6.3.1.20). Catalysed by lipoate---protein ligase: SOTONK1_00294, SOTONK1_00529.
- 7,8-Dihydrobiopterin => Tetrahydrobiopterin. Tetrahydrobiopterin + NADP+ <=> 7,8-Dihydrobiopterin + NADPH + H+ (R11765, EC 1.5.1.3). Catalysed by dihydrofolate reductase: SOTONK1_00648.
- THF-polyglutamate <=> THF-polyglutamate. ATP + THF-polyglutamate(n) + L-Glutamate <=> ADP + Orthophosphate + THF-polyglutamate(n+1) (R04241, EC 6.3.2.17). Catalysed by dihydrofolate synthase / folylpolyglutamate synthase: SOTONK1_00647.

Modules complete in this genome:
- Pyrimidine ribonucleotide biosynthesis, UMP => UDP/UTP,CDP/CTP (M00052)
- Heme biosynthesis, plants and bacteria, glutamate => heme (M00121)
- Tetrahydrofolate biosynthesis, mediated by ribA and trpF, GTP => THF (M00840)
